Roseobacter-litoralis-strain-B14 (27410/27410-2020-group-project-group11_-roseobacter): Murein Recycling
Organism: Roseobacter litoralis
28 reactions and 24 genes.
The model file names no subsystems; reactions are grouped by the subsystem or pathway that their identifiers have in BiGG, VMH, KEGG or MetaCyc, so a group may be only a fragment of its pathway.

- H2O + Two disacharide linked murein units, pentapeptide crosslinked tetrapeptide (A2pm->D-ala) (middle of chain) → Two linked disacharide pentapeptide and tetrapeptide murein units (uncrosslinked, middle of chain) in the periplasm. Murein D,D-endopeptidase (murein5px4p) (periplasm), encoded by WP_187428419.1 or WP_187431028.1.
- H2O + Three disacharide linked murein units (tetrapeptide crosslinked tetrapeptide (A2pm->D-ala) & tetrapeptide corsslinked tetrapeptide (A2pm->D-ala)) (middle of chain) → Three disacharide linked murein units (tetrapeptide crosslinked tetrapeptide (A2pm->D-ala), one uncrosslinked tetrapaptide) (middle of chain) in the periplasm. Murein D,D-endopeptidase (murein4px4px4p) (periplasm), encoded by WP_187428419.1 or WP_187431028.1.
- Three disacharide linked murein units (tetrapeptide crosslinked tetrapeptide (A2pm->D-ala), one uncrosslinked tetrapaptide) (middle of chain) → N-Acetyl-D-glucosamine(anhydrous)N-Acetylmuramyl-tetrapeptide + Two disacharide linked murein units, tetrapeptide corsslinked tetrapeptide (A2pm->D-ala) (middle of chain) in the periplasm. Murein lytic transglycosylase (murein4px4p4p) (periplasm), encoded by WP_187428482.1 or WP_187429359.1 or WP_187430065.1 or WP_187430205.1 or WP_187430705.1.
- N-Acetyl-D-glucosamine(anhydrous)N-Acetylmuramyl-tetrapeptide + H2O → L-alanine-D-glutamate-meso-2,6-diaminoheptanedioate-D-alanine + N-Acetyl-D-glucosamine(anhydrous)N-Acetylmuramic acid in the periplasm. N-Acetyl-D-glucosamine(anhydrous)N-Acetylmuramyl-tetrapeptide amidase (periplasm), encoded by WP_187431603.1.
- ATP [cytosol] + H2O [cytosol] + L-alanine-D-glutamate-meso-2,6-diaminoheptanedioate-D-alanine [periplasm] → L-alanine-D-glutamate-meso-2,6-diaminoheptanedioate-D-alanine [cytosol] + ADP [cytosol] + H+ [cytosol] + Phosphate [cytosol]. Tetrapeptide (LalaDgluMdapDala) transport via ABC system (periplasm), encoded by (WP_187429567.1 and WP_187432261.1) or (WP_187429567.1 and WP_187430062.1 and WP_187432124.1) or (WP_187429567.1 and WP_187430062.1 and WP_187432261.1) or (WP_187428710.1 and WP_187429567.1 and WP_187430062.1 and WP_187432261.1).
- L-alanine-D-glutamate-meso-2,6-diaminoheptanedioate-D-alanine + H2O → L-alanine-D-glutamate-meso-2,6-diaminoheptanedioate + D-Alanine in the cytosol. Tetrapeptide L,D-carboxypeptidase, no gene assigned.
- L-alanine-D-glutamate-meso-2,6-diaminoheptanedioate + H2O → Meso-2,6-Diaminoheptanedioate + L-alanine-D-glutamate in the cytosol. L-alanyl-gamma-D-glutamyl-meso-diaminopimelate hydrolase, no gene assigned.
- L-alanine-D-glutamate ⇌ L-alanine-L-glutamate in the cytosol. L-alanyl-gamma-glutamate epimerase (EC 5.1.1.20), encoded by WP_187428169.1.
- L-alanine-L-glutamate + H2O → L-Alanine + L-Glutamate in the cytosol. L-alanyl-gamma-L-glutamate peptidase (EC 3.4.13.18), no gene assigned.
- L-alanine-D-glutamate-meso-2,6-diaminoheptanedioate + ATP + UDP-N-acetylmuramate → ADP + H+ + Phosphate + UDP-N-acetylmuramoyl-L-alanyl-D-gamma-glutamyl-meso-2,6-diaminopimelate in the cytosol. UDP-N-acetylmuramate:L-alanyl-gamma-D-glutamyl-meso-diaminopimelate ligase, no gene assigned.
- N-Acetyl-D-glucosamine(anhydrous)N-Acetylmuramyl-tetrapeptide [periplasm] + H+ [periplasm] → N-Acetyl-D-glucosamine(anhydrous)N-Acetylmuramyl-tetrapeptide [cytosol] + H+ [cytosol]. GlcNAc-anhMurNAc tetrapeptide transport in via proton symport (periplasm), no gene assigned.
- N-Acetyl-D-glucosamine(anhydrous)N-Acetylmuramyl-tetrapeptide + H2O → L-alanine-D-glutamate-meso-2,6-diaminoheptanedioate-D-alanine + N-Acetyl-D-glucosamine(anhydrous)N-Acetylmuramic acid in the cytosol. N-Acetyl-D-glucosamine(anhydrous)N-Acetylmuramyl-tetrapeptide amidase, encoded by WP_187431545.1.
- N-Acetyl-D-glucosamine(anhydrous)N-Acetylmuramic acid + H2O → N-Acetyl-D-glucosamine + 1,6-anhydrous-N-Acetylmuramate in the cytosol. N-Acetyl-D-glucosamine(anhydrous)N-Acetylmuramyl beta -1,4-N-acetylglucosaminidase, encoded by WP_187431685.1.
- N-Acetyl-D-glucosamine + ATP → N-Acetyl-D-glucosamine 6-phosphate + ADP + H+ in the cytosol. N-acetylglucosamine kinase (EC 2.7.1.59), no gene assigned.
- 1,6-anhydrous-N-Acetylmuramate + ATP + H2O → N-acetylmuramate 6-phosphate + ADP + H+ in the cytosol. 1,6-anhydrous-N-Acetylmuramate kinase, encoded by WP_187431700.1.
- N-Acetyl-D-glucosamine(anhydrous)N-Acetylmuramyl-tetrapeptide + H2O → N-Acetyl-D-glucosamine + 1,6-anhydrous-N-Acetylmuramyl-tetrapeptide in the cytosol. N-Acetyl-D-glucosamine(anhydrous)N-Acetylmuramyl-tetrapeptide beta -1,4-N-acetylglucosaminidase, encoded by WP_187431685.1.
- 1,6-anhydrous-N-Acetylmuramyl-tetrapeptide + H2O → L-alanine-D-glutamate-meso-2,6-diaminoheptanedioate-D-alanine + 1,6-anhydrous-N-Acetylmuramate in the cytosol. Anhydrous-N-Acetylmuramyl-tetrapeptide amidase, encoded by WP_187431545.1.
- H2O + Two disacharide linked murein units, tetrapeptide corsslinked tetrapeptide (A2pm->D-ala) (middle of chain) → Two linked disacharide tetrapeptide murein units (uncrosslinked, middle of chain) in the periplasm. Murein D,D-endopeptidase (murein4px4p) (periplasm), encoded by WP_187428419.1 or WP_187431028.1.
- Two linked disacharide tetrapeptide murein units (uncrosslinked, middle of chain) → 2 N-Acetyl-D-glucosamine(anhydrous)N-Acetylmuramyl-tetrapeptide in the periplasm. Murein lytic transglycosylase (murein4p4p) (periplasm), encoded by WP_187428482.1 or WP_187429359.1 or WP_187430065.1 or WP_187430205.1 or WP_187430705.1.
- H2O + Two disacharide linked murein units, pentapeptide corsslinked tripeptide (A2pm->A2pm) (middle of chain) → Two linked disacharide pentapeptide and tripeptide murein units (uncrosslinked, middle of chain) in the periplasm. Murein L,D-endopeptidase (murein5px3p) (periplasm), encoded by WP_187428243.1 or WP_187428244.1 or WP_187431009.1 or WP_187431052.1 or WP_187431297.1.
- Two linked disacharide tetrapeptide and tripeptide murein units (uncrosslinked, middle of chain) → N-Acetyl-D-glucosamine(anhydrous)N-Acetylmuramyl-tripeptide + N-Acetyl-D-glucosamine(anhydrous)N-Acetylmuramyl-tetrapeptide in the periplasm. Murein lytic transglycosylase (murein4p3p) (periplasm), encoded by WP_187428482.1 or WP_187429359.1 or WP_187430065.1 or WP_187430205.1 or WP_187430705.1.
- N-Acetyl-D-glucosamine(anhydrous)N-Acetylmuramyl-tripeptide + H2O → L-alanine-D-glutamate-meso-2,6-diaminoheptanedioate + N-Acetyl-D-glucosamine(anhydrous)N-Acetylmuramic acid in the periplasm. N-Acetyl-D-glucosamine(anhydrous)N-Acetylmuramyl-tripeptide amidase (periplasm), encoded by WP_187431603.1.
- ATP [cytosol] + H2O [cytosol] + L-alanine-D-glutamate-meso-2,6-diaminoheptanedioate [periplasm] → L-alanine-D-glutamate-meso-2,6-diaminoheptanedioate [cytosol] + ADP [cytosol] + H+ [cytosol] + Phosphate [cytosol]. Tripeptide (LalaDgluMdap) transport via ABC system (periplasm), encoded by (WP_187429562.1 and WP_187429567.1 and WP_187432261.1) or (WP_187429567.1 and WP_187430062.1 and WP_187432261.1) or (WP_187428708.1 and WP_187429567.1 and WP_187430062.1 and WP_187432261.1) or (WP_187428710.1 and WP_187429567.1 and WP_187430062.1 and WP_187432261.1) or (WP_187429562.1 and WP_187429567.1 and WP_187430062.1 and WP_187432124.1) or (WP_187429562.1 and WP_187429567.1 and WP_187430062.1 and WP_187432261.1).
- N-Acetyl-D-glucosamine(anhydrous)N-Acetylmuramyl-tripeptide [periplasm] + H+ [periplasm] → N-Acetyl-D-glucosamine(anhydrous)N-Acetylmuramyl-tripeptide [cytosol] + H+ [cytosol]. GlcNAc-anhMurNAc tripeptide transport in via proton symport (periplasm), no gene assigned.
- N-Acetyl-D-glucosamine(anhydrous)N-Acetylmuramyl-tripeptide + H2O → L-alanine-D-glutamate-meso-2,6-diaminoheptanedioate + N-Acetyl-D-glucosamine(anhydrous)N-Acetylmuramic acid in the cytosol. N-Acetyl-D-glucosamine(anhydrous)N-Acetylmuramyl-tripeptide amidase, encoded by WP_187431545.1.
- N-Acetyl-D-glucosamine(anhydrous)N-Acetylmuramyl-tripeptide + H2O → N-Acetyl-D-glucosamine + 1,6-anhydrous-N-Acetylmuramyl-tripeptide in the cytosol. N-Acetyl-D-glucosamine(anhydrous)N-Acetylmuramyl-tripeptide beta -1,4-N-acetylglucosaminidase, encoded by WP_187431685.1.
- 1,6-anhydrous-N-Acetylmuramyl-tripeptide + H2O → L-alanine-D-glutamate-meso-2,6-diaminoheptanedioate + 1,6-anhydrous-N-Acetylmuramate in the cytosol. Anhydrous-N-Acetylmuramyl-tripeptide amidase, encoded by WP_187431545.1.
- Two linked disacharide tripeptide murein units (uncrosslinked, middle of chain) → 2 N-Acetyl-D-glucosamine(anhydrous)N-Acetylmuramyl-tripeptide in the periplasm. Murein lytic transglycosylase (murein3p3p) (periplasm), encoded by WP_187428482.1 or WP_187429359.1 or WP_187430065.1 or WP_187430205.1 or WP_187430705.1.